# Cardiolipin Biosynthesis CL(15:0/18:2(9Z,11Z)/20:0/a-25:0) (SMP0662459)

Organism: Rattus norvegicus
Category: Metabolite Pathway / Metabolic
Propagated by homology from SMP0221943

## Summary
Cardiolipin (CL) is an important component of the inner mitochondrial membrane where it constitutes about 20% of the total lipid composition. It is essential for the optimal function of numerous enzymes that are involved in mitochondrial energy metabolism (Wikipedia). Cardiolipin biosynthesis occurs mainly in the mitochondria, but there also exists an alternative synthesis route for CDP-diacylglycerol that takes place in the endoplasmic reticulum. This second route may supplement this pathway. All membrane-localized enzymes are coloured dark green in the image. First, dihydroxyacetone phosphate (or glycerone phosphate) from glycolysis is used by the cytosolic enzyme glycerol-3-phosphate dehydrogenase [NAD(+)] to synthesize sn-glycerol 3-phosphate. Second, the mitochondrial outer membrane enzyme glycerol-3-phosphate acyltransferase esterifies an acyl-group to the sn-1 position of sn-glycerol 3-phosphate to form 1-acyl-sn-glycerol 3-phosphate (lysophosphatidic acid or LPA). Third, the enzyme 1-acyl-sn-glycerol-3-phosphate acyltransferase converts LPA into phosphatidic acid (PA or 1,2-diacyl-sn-glycerol 3-phosphate) by esterifying an acyl-group to the sn-2 position of the glycerol backbone. PA is then transferred to the inner mitochondrial membrane to continue cardiolipin synthesis. Fourth, magnesium-dependent phosphatidate cytidylyltransferase catalyzes the conversion of PA into CDP-diacylglycerol. Fifth, CDP-diacylglycerol--glycerol-3-phosphate 3-phosphatidyltransferase synthesizes phosphatidylglycerophosphate (PGP). Sixth, phosphatidylglycerophosphatase and protein-tyrosine phosphatase dephosphorylates PGP to form phosphatidylglycerol (PG). Last, cardiolipin synthase catalyzes the synthesis of cardiolipin by transferring a phosphatidyl group from a second CDP-diacylglycerol to PG. It requires a divalent metal cation cofactor.

## References
PMID 15057822, PMID 22673903, PMID 15489334, PMID 15632090